A KEGG organism pathway
Organism: Pantoea ananatis AJ13355 (Prokaryotes > Bacteria > Enterobacteria > Pantoea)
Derived from the reference map by orthology, which does not show that the pathway is active here.

Genes
icd (PAJ_0863): isocitrate dehydrogenase [K00031; EC 1.1.1.42]
fadD (PAJ_1453): long-chain-fatty-acid---CoA ligase [K01897; EC 6.2.1.3]
fadD (PAJ_1584): long-chain-fatty-acid---CoA ligase [K01897; EC 6.2.1.3]
nudC (PAJ_3382): NAD+ diphosphatase [K03426; EC 3.6.1.22]
katE (PAJ_1098): catalase HPII KatE [K03781; EC 1.11.1.6]
katA (PAJ_1201): catalase KatA [K03781; EC 1.11.1.6]
sodA (PAJ_3269): superoxide dismutase, Fe-Mn family [K04564; EC 1.15.1.1]
sodC (PAJ_1085): superoxide dismutase, Cu-Zn family [K04565; EC 1.15.1.1]

The pathway described above: Peroxisome - Pantoea ananatis AJ13355
KEGG pathway paj04146
Class: Cellular Processes > Transport and catabolism

Peroxisomes are essential organelles that play a key role in redox signalling and lipid homeostasis. They contribute to many crucial metabolic processes such as fatty acid oxidation, biosynthesis of ether lipids and free radical detoxification. The biogenesis of peroxisomes starts with the early peroxins PEX3, PEX16 and PEX19 and proceeds via several steps. The import of membrane proteins into peroxisomes needs PEX19 for recognition, targeting and insertion via docking at PEX3. Matrix proteins in the cytosol are recognized by peroxisomal targeting signals (PTS) and transported to the docking complex at the peroxisomal membrane. Peroxisomes' deficiencies lead to severe and often fatal inherited peroxisomal disorders (PD). PDs are usually classified in two groups. The first group is disorders of peroxisome biogenesis which include Zellweger syndrome, and the second group is single peroxisomal enzyme deficiencies.
